One carbon pool by folate in an organism or community that the file does not name
Subsystem of bin88.mdl (vicru93/Community-scale-metabolic-modelling-in-AD), a genome-scale metabolic model of an organism or community that the file does not name. It holds 9 reactions and 6 genes.
The model file names no subsystems; reactions are grouped by the subsystem or pathway that their identifiers have in BiGG, VMH, KEGG or MetaCyc, so a group may be only a fragment of its pathway.

reaction | equation | compartment | EC | gene rule | PMID
rxn00907_c0: 5,10-methylenetetrahydrofolate:NADP+ oxidoreductase | NADP + 5-10-Methylenetetrahydrofolate <=> NADPH + 5-10-Methenyltetrahydrofolate | cytosol | 1.5.1.5 | bin88.fa_assembly.RAST.CDS.1770 | -
rxn01211_c0: 5,10-Methenyltetrahydrofolate 5-hydrolase(decyclizing) | H2O + 5-10-Methenyltetrahydrofolate <=> H+ + 10-Formyltetrahydrofolate | cytosol | 3.5.4.9 | bin88.fa_assembly.RAST.CDS.1770 | -
rxn01654_c0: 5-Formiminotetrahydrofolate ammonia-lyase (cyclizing) | NH3 + 5-10-Methenyltetrahydrofolate => 2 H+ + 5-Formiminotetrahydrofolate | cytosol | 4.3.1.4 | bin88.fa_assembly.RAST.CDS.1202 | -
rxn03005_c0: rxn03005 | 2 H+ + Tetrahydrofolate + N-Formyl-GAR <=> H2O + 5-10-Methenyltetrahydrofolate + GAR | cytosol | 2.1.2.2 | bin88.fa_assembly.RAST.CDS.918_mRNA and bin88.fa_assembly.RAST.CDS.918 | -
rxn01652_c0: S-Aminomethyldihydrolipoylprotein:(6S)-tetrahydrofolate aminomethyltransferase (ammonia-forming) | H2O + 5-10-Methenyltetrahydrofolate <=> H+ + 5-Formyltetrahydrofolate | cytosol | 2.1.2.10 | bin88.fa_assembly.RAST.CDS.2327 and bin88.fa_assembly.RAST.CDS.2327_mRNA | -
rxn04954_c0: 5-methyltetrahydrofolate:NAD+ oxidoreductase | NADH + H+ + 5-10-Methylenetetrahydrofolate => NAD + 5-Methyltetrahydrofolate | cytosol | 1.5.1.20 | - | -
rxn01602_c0: Dihydrofolate:NADP+ oxidoreductase | Folate + NADPH + H+ => NADP + Dihydrofolate | cytosol | 1.5.1.3 | - | -
rxn00686_c0: 5,6,7,8-Tetrahydrofolate:NADP+ oxidoreductase | NADPH + H+ + Dihydrofolate => NADP + Tetrahydrofolate | cytosol | 1.5.1.3 | - | -
rxn00690_c0: Formate:tetrahydrofolate ligase (ADP-forming) | ATP + Formate + Tetrahydrofolate => ADP + Phosphate + 10-Formyltetrahydrofolate | cytosol | 6.3.4.3 | - | -